Thiamine metabolism in Neisseria mucosa
Subsystem of KBase model GCF_002073715.2, a genome-scale metabolic model of Neisseria mucosa. It holds 6 reactions and 5 genes.
The model file names no subsystems; reactions are grouped by the subsystem or pathway that their identifiers have in BiGG, VMH, KEGG or MetaCyc, so a group may be only a fragment of its pathway.

1. ATP:4-amino-5-hydroxymethyl-2-methylpyrimidine 5-phosphotransferase, EC 2.7.1.49
   ATP + Toxopyrimidine ⇌ ADP + H+ + 4-Amino-5-phosphomethyl-2-methylpyrimidine  (cytosol)
   Genes: A6J88_RS27200
   KEGG R03471

2. ATP:4-amino-2-methyl-5-phosphomethylpyrimidine phosphotransferase, EC 2.7.4.7
   ATP + H+ + 4-Amino-5-phosphomethyl-2-methylpyrimidine ⇌ ADP + 4-Amino-2-methyl-5-diphosphomethylpyrimidine  (cytosol)
   Genes: A6J88_RS27200
   KEGG R04509

3. 2-methyl-4-amino-5-hydroxymethylpyrimidine-diphosphate:4-methyl-5-(2-phosphoethyl)-thiazole 2-methyl-4-aminopyridine-5-methenyltransferase, EC 2.5.1.3
   4-Methyl-5--2-phosphoethyl-thiazole + 4-Amino-2-methyl-5-diphosphomethylpyrimidine ⇌ PPi + Thiamine phosphate  (cytosol)
   Genes: A6J88_RS15920
   KEGG R03223

4. ATP:thiamin-phosphate phosphotransferase, EC 2.7.4.16
   ATP + H+ + Thiamine phosphate ⇌ ADP + TPP  (cytosol)
   Genes: A6J88_RS20455
   KEGG R00617

5. glycine oxidase, EC 1.4.3.19
   Glycine → 3 H+ + Iminoglycine  (cytosol)
   Genes: A6J88_RS15935
   KEGG R07463

6. 1-Deoxy-D-xylulose-5-phosphate pyruvate-lyase (carboxylating), EC 2.2.1.7
   Pyruvate + H+ + Glyceraldehyde3-phosphate → CO2 + 1-deoxy-D-xylulose5-phosphate  (cytosol)
   Genes: A6J88_RS20065
   KEGG R05636

Genes: A6J88_RS15920, A6J88_RS27200, A6J88_RS15935, A6J88_RS20065, A6J88_RS20455